One subsystem of 1496.0 (lanl/friendlyNets), a genome-scale metabolic model of Clostridioides difficile: 6 reactions and 5 genes.
The model file names no subsystems; reactions are grouped by the subsystem or pathway that their identifiers have in BiGG, VMH, KEGG or MetaCyc, so a group may be only a fragment of its pathway.

reaction | equation | compartment | EC | gene rule | PMID
UDP-N-acetylmuramoyl-L-alanyl-D-glutamyl-L-lysine:alanyl-D-alanine | Ala-Ala + UDP-N-acetylmuramoyl-L-alanyl-gamma-D-glutamyl-L-lysine + ATP => ADP + Phosphate + H+ + UDPMurAc(oyl-L-Ala-D-gamma-Glu-L-Lys-D-Ala-D-Ala) | cytosol | 6.3.2.10 | WP_003427003.1 | -
UDPMurAc(oyl-L-Ala-D-gamma-Glu-L-Lys-D-Ala-D-Ala):undecaprenyl-phosphate phospho-N-acetylmuramoyl-pentapeptide-transferase | Undecaprenylphosphate + UDPMurAc(oyl-L-Ala-D-gamma-Glu-L-Lys-D-Ala-D-Ala) <=> MurAc(oyl-L-Ala-D-gamma-Glu-L-Lys-D-Ala-D-Ala)-diphospho- undecaprenol + UMP | cytosol | 2.7.8.13 | mraY [WP_003427000.1] | -
UDP-N-acetylmuramoyl-L-alanyl-gamma-D-glutamyl-meso-2,6-diaminopimeloyl-D-alanyl-D-alanine:undecaprenyl-phosphate phospho-N-acetylmuramoyl-pentapeptide-transferase | UDP-N-acetylmuramoyl-L-alanyl-D-glutamyl-6-carboxy-L-lysyl-D-alanyl- D-alanine + Undecaprenylphosphate <=> UMP + Undecaprenyl-diphospho-N-acetylmuramoyl-L-alanyl-D-glutamyl-meso-2-6-diaminopimeloyl-D-alanyl-D-alanine | cytosol | 2.7.8.13 | mraY [WP_003427000.1] | -
UDP-N-acetyl-D-glucosamine:undecaprenyl-diphospho-N-acetylmuramoyl-L-alanyl-gamma-D-glutamyl-meso-2,6-diaminopimeloyl-D-alanyl-D-alanine 4-beta-N-acetylglucosaminlytransferase | UDP-N-acetylglucosamine + Undecaprenyl-diphospho-N-acetylmuramoyl-L-alanyl-D-glutamyl-meso-2-6-diaminopimeloyl-D-alanyl-D-alanine <=> UDP + Undecaprenyl-diphospho-N-acetylmuramoyl--N-acetylglucosamine-L-ala-D-glu-meso-2-6-diaminopimeloyl-D-ala-D-ala | cytosol | 2.4.1.227 | WP_262053688.1 | -
UDP-N-acetyl-D-glucosamine:N-acetyl-alpha-D-muramyl(oyl-L-Ala-gamma-D-Glu-L-Lys-D-Ala-D-Ala)-diphosphoundecaprenol 4-beta-N-acetylglucosaminlytransferase | UDP-N-acetylglucosamine + MurAc(oyl-L-Ala-D-gamma-Glu-L-Lys-D-Ala-D-Ala)-diphospho- undecaprenol <=> Undecaprenyl-diphospho-N-acetylmuramoyl-(N-acetylglucosamine)-L-alanyl-gamma-D-glutamyl-L-lysyl-D-alanyl-D-alanine + UDP | cytosol | 2.4.1.227 | WP_262053688.1 | -
Undecaprenyl-diphosphate phosphohydrolase | H2O + Bactoprenyl diphosphate => Phosphate + 2 H+ + Undecaprenylphosphate | cytosol | 3.6.1.27 | WP_262053540.1 or WP_009905410.1 | -

Genes: WP_262053688.1, mraY, WP_003427003.1, WP_262053540.1, WP_009905410.1

Subsystem: Peptidoglycan biosynthesis